One subsystem of Genome-scale model of Yarrowia lipolytica W29 (Wheeldon-Lab/iyali26_gem), a genome-scale metabolic model of Yarrowia lipolytica: 3 reactions and 13 genes.

reaction | equation | compartment | EC | gene rule | PMID
formaldehyde dehydrogenase | NAD + formaldehyde + glutathione <-> H+_p+1 + NADH + S-formylglutathione | cytoplasm | 1.1.1.284 | YALI1_F13170g | -
S-formylglutathione hydralase | H2O + S-formylglutathione <-> H+_p+1 + formate + glutathione | cytoplasm | 3.1.2.12 | YALI1_C28479g | -
formate dehydrogenase | formate + NAD -> CO2 + NADH | cytoplasm | 1.2.1.2, 1.17.1.9 | YALI1_B28349g or YALI1_A12540g or YALI1_B26033g or YALI1_B29419g or YALI1_C10762g or YALI1_C20054g or YALI1_E17326g or YALI1_E19036g or YALI1_F18740g or YALI1_F21467g or YALI1_F36584g | -

Genes: YALI1_F13170g, YALI1_B28349g, YALI1_A12540g, YALI1_B26033g, YALI1_B29419g, YALI1_C10762g, YALI1_C20054g, YALI1_E17326g, YALI1_E19036g, YALI1_F18740g, YALI1_F21467g, YALI1_F36584g, YALI1_C28479g

Subsystem: Methane metabolism